One subsystem of Path2Models BMID000000140402, a genome-scale metabolic model of Clostridium sticklandii (strain ATCC 12662 / DSM 519 / JCM 1433 / NCIB 10654): 13 reactions and 13 genes.
The model assigns no subsystems; reactions are grouped by the KEGG pathway of their KEGG reaction, so a group may be only a fragment of its pathway. Arrows are two-way because the pipeline did not curate directions.

- Thiamin triphosphate + ADP ⇌ ATP + Thiamine diphosphate in the intracellular. ATP:thiamine-diphosphate phosphotransferase (EC 2.7.4.15, 2.7.6.2), encoded by CLOST_1846.
- H(+) + AMP + Thiamine diphosphate ⇌ ATP + Thiamine in the intracellular. ATP:thiamine diphosphotransferase (EC 2.7.6.2), encoded by CLOST_1846.
- Thiamin triphosphate + H2O ⇌ H(+) + Thiamine diphosphate + phosphate in the intracellular. Thiamin-triphosphate phosphohydrolase (EC 3.6.1.28), encoded by CLOST_1846.
- ATP + thiamine(1+) monophosphate(2-) ⇌ ADP + Thiamine diphosphate in the intracellular. ATP:thiamin-phosphate phosphotransferase (EC 2.7.4.16), no gene assigned.
- L-cysteine zwitterion + [Enzyme]-cysteine ⇌ L-alanine zwitterion + [Enzyme]-S-sulfanylcysteine in the intracellular. L-cysteine:[ThiI] sulfurtransferase (EC 2.8.1.7), encoded by CLOST_1445 or CLOST_1494.
- [Enzyme]-S-sulfanylcysteine + C15813 ⇌ C15814 in the intracellular. R07461, encoded by CLOST_1444.
- H(+) + ADP + 4-methyl-5-(2-phosphonatooxyethyl)thiazole(2-) ⇌ ATP + 5-(2-hydroxyethyl)-4-methylthiazole in the intracellular. ATP:4-methyl-5-(2-hydroxyethyl)-thiazole 2-phosphotransferase (EC 2.7.1.50), encoded by CLOST_2009 or MetaCyc_GJE9_2072_MONOMER.
- 2-Methyl-4-amino-5-hydroxymethylpyrimidine diphosphate + ADP ⇌ ATP + 4-amino-2-methyl-5-phosphonatomethylpyrimidine(2-) in the intracellular. ATP:4-amino-2-methyl-5-phosphomethylpyrimidine phosphotransferase (EC 2.7.4.7), encoded by CLOST_2010 or MetaCyc_GJE9_2073_MONOMER.
- H(+) + ADP + 4-amino-2-methyl-5-phosphonatomethylpyrimidine(2-) ⇌ ATP + 4-amino-5-hydroxymethyl-2-methylpyrimidine in the intracellular. ATP:4-amino-5-hydroxymethyl-2-methylpyrimidine 5-phosphotransferase (EC 2.7.1.49), encoded by CLOST_2010 or MetaCyc_GJE9_2073_MONOMER.
- 4-amino-5-hydroxymethyl-2-methylpyrimidine ⇌ 5-amino-1-(5-phosphonato-D-ribosyl)imidazol-3-ium in the intracellular. R03472, encoded by CLOST_2007.
- H(+) + 2-Methyl-4-amino-5-hydroxymethylpyrimidine diphosphate + 4-methyl-5-(2-phosphonatooxyethyl)thiazole(2-) ⇌ diphosphate(3-) + thiamine(1+) monophosphate(2-) in the intracellular. 2-methyl-4-amino-5-hydroxymethylpyrimidine-diphosphate:4-methyl-5-(2-phosphoethyl)-thiazole 2-methyl-4-aminopyridine-5-methenyltransferase (EC 2.5.1.3), encoded by CLOST_2008 or MetaCyc_GJE9_2071_MONOMER.
- H(+) + pyruvate + D-glyceraldehyde 3-phosphate ⇌ CO(2) + 1-deoxy-D-xylulose 5-phosphate(2-) in the intracellular. 1-Deoxy-D-xylulose-5-phosphate pyruvate-lyase (carboxylating) (EC 2.2.1.7), encoded by CLOST_1343 or MetaCyc_GJE9_1391_MONOMER.
- 2-(2-carboxy-4-methylthiazol-5-yl)ethyl phosphate ⇌ (R,Z)- 2-(2-carboxy-4-methylthiazol-5(2H)-ylidene)ethyl phosphate in the intracellular. 2-(2-carboxy-4-methylthiazol-5-yl)ethyl phosphate isomerase (EC 5.3.99.10), encoded by MetaCyc_GJE9_2071_MONOMER.

Genes: CLOST_1846, CLOST_1444, CLOST_1445, CLOST_1494, CLOST_2007, CLOST_2009, MetaCyc_GJE9_2072_MONOMER, CLOST_2010, MetaCyc_GJE9_2073_MONOMER, CLOST_2008, MetaCyc_GJE9_2071_MONOMER, CLOST_1343, MetaCyc_GJE9_1391_MONOMER

Subsystem: Thiamine metabolism